Pentose and glucuronate interconversions in Escherichia coli O104 H4 str 2009EL 2071
Subsystem of AGORA2 Escherichia coli O104 H4 str 2009EL 2071, a genome-scale metabolic model of Escherichia coli O104 H4 str 2009EL 2071, version 2.01. It holds 33 reactions and 48 genes.

reaction | equation | compartment | EC | gene rule | PMID
2DDPENGAL: 2-dehydro-3-deoxy-D-pentonate aldolase | 2-Dehydro-3-deoxy-L-pentonate <-> glycolaldehyde + Pyruvate | cytosol | - | WP_001198701.1 | -
DHDOFGA: 2-Dehydro-3-deoxy-D-fuconate glycolaldehyde | 2-Dehydro-3-deoxy-D-fuconate <-> (R)-lactaldehyde + Pyruvate | cytosol | - | WP_001198701.1 | -
LCARR: lacaldehyde reductase (R-propane-1,2-diol forming) | H+ + (R)-lactaldehyde + NADH <-> (R)-propane-1,2-diol + NAD+ | cytosol | 1.1.1.77 | O3O_RS05645 or WP_000013588.1 | -
LCARRy: Lacaldehyde reductase (R-propane-1,2-diol forming), NADPH | H+ + (R)-lactaldehyde + NADPH <-> (R)-propane-1,2-diol + NADP+ | cytosol | 1.1.1.21 | WP_001058807.1 | -
A5PISO: arabinose-5-phosphate isomerase | D-ribulose 5-phosphate(2-) <-> D-Arabinose 5-phosphate | cytosol | 5.3.1.13 | O3O_RS03030 or O3O_RS05420 | -
ARABDPT: ATP:D-arabinose 5-phosphotransferase | D-Arabinose + ATP <-> ADP + D-Arabinose 5-phosphate + H+ | cytosol | - | O3O_RS00050 | -
ABTLOR: L-Arabitol:NAD+ 1-oxidoreductase | L-arabinitol + NAD+ <-> L-arabinose + H+ + NADH | cytosol | - | WP_001058807.1 | -
ABTOXy: L-arabinitol:NADP oxidoreductase | L-arabinitol + NADP+ <-> L-arabinose + H+ + NADPH | cytosol | 1.1.1.21 | WP_001058807.1 | -
ARAI: L-arabinose isomerase | L-arabinose <-> L-Ribulose | cytosol | 5.3.1.4 | (O3O_RS22405 or WP_000151732.1) or (O3O_RS09505 or WP_001170701.1 or O3O_RS12625) | -
ALTRH: altronate hydrolase | D-Altronate -> 2-Dehydro-3-deoxy-D-gluconate + H2O | cytosol | 4.2.1.7 | O3O_RS03580 or WP_001199376.1 | -
DDGLK: 2-dehydro-3-deoxygluconokinase | 2-Dehydro-3-deoxy-D-gluconate + ATP -> 2-Dehydro-3-deoxy-D-gluconate 6-phosphate + ADP + H+ | cytosol | 2.7.1.178, 2.7.1.45 | O3O_RS01240 | -
DGC3D2: 2-deoxy-D-gluconate 3-dehydrogenase | 2-Dehydro-3-deoxy-D-gluconate + NAD+ <-> 2,5-Diketo-3-deoxy-D-gluconate + H+ + NADH | cytosol | - | WP_000603508.1 or O3O_RS05425 | -
DOGDH: 2-deoxy-D-gluconate 3-dehydrogenase | 2-Deoxy-D-gluconate + NAD+ <-> 3-Dehydro-2-deoxy-D-gluconate + H+ + NADH | cytosol | - | WP_000603508.1 or O3O_RS05425 | -
DRIBI: D ribose aldose ketose isomerase | D-ribose <-> D-ribulose | cytosol | - | O3O_RS14535 | -
GLACOR: L-Galactono-1,4-lactone:oxygen 3-oxidoreductase | L-Galactono-1,4-lactone + O2 <-> L-ascorbate + Hydrogen peroxide + H+ | cytosol | - | WP_000853969.1 | -
GLCNOR: D-Gluconate:NAD+ 5-oxidoreductase | D-gluconate + NAD+ <-> 5-Dehydro-D-gluconate + H+ + NADH | cytosol | - | WP_000998695.1 | -
GLHAH: D-Galactono-1,4-lactone hydroxyacylhydrolase | gamma-D-Galactonolactone + H2O <-> D-Galactonate + H+ | cytosol | - | WP_000635545.1 | -
GLRNTPT: ATP:D-galacturonate 1-phosphotransferase | ATP + D-Galacturonate <-> ADP + D-Galacturonate 1-phosphate | cytosol | - | WP_001295424.1 | -
GUI1: glucuronate isomerase (D-glucuronate) | D-glucuronate <-> D-Fructuronate | cytosol | 5.3.1.12 | O3O_RS03575 or WP_000187447.1 | -
MANAO: Mannonate oxidoreductase | D-Mannonate + NAD+ <-> D-Fructuronate + H+ + NADH | cytosol | 1.1.1.57 | (O3O_RS23140 or O3O_RS13185 or WP_000848202.1 or WP_000527751.1) or WP_000208220.1 | -
GUI2: glucuronate isomerase (D-galacturonate) | D-Galacturonate <-> D-Tagaturonate | cytosol | 5.3.1.12 | WP_000187447.1 or O3O_RS03575 | -
TAGURr: tagaturonate reductase | D-Altronate + NAD+ <-> H+ + NADH + D-Tagaturonate | cytosol | 1.1.1.58 | O3O_RS13335 or WP_000854624.1 | -
KG6PDC: 3-keto-L-gulonate 6-phosphate decarboxylase | 3-keto-L-gulonate-6-phosphate + H+ -> CO2 + L-Xylulose 5-phosphate | cytosol | 4.1.1.85 | O3O_RS23915 | -
RB5PE: L-ribulose-5-phosphate 3-epimerase | L-Ribulose 5-phosphate <-> L-Xylulose 5-phosphate | cytosol | 5.1.3.22, 5.-.-.- | 1133853.3.444_38.peg | -
MNNH: D-mannonate hydrolyase | D-Mannonate -> 2-Dehydro-3-deoxy-D-gluconate + H2O | cytosol | 4.2.1.8 | O3O_RS23145 or WP_000438591.1 | -
PRKIN: ATP:D-ribulose-5-phosphate 1-phosphotransferase | ATP + D-ribulose 5-phosphate(2-) <-> ADP + H+ + D-Ribulose 1,5-bisphosphate | cytosol | 2.7.1.19 | WP_001274680.1 or O3O_RS22785 | -
RBP4E: L-ribulose-phosphate 4-epimerase | L-Ribulose 5-phosphate <-> D-xylulose 5-phosphate(2-) | cytosol | 5.1.3.4 | WP_000888666.1 or O3O_RS22410 | -
RMK2: Rhamnulokinase | ATP + L-xylulose <-> ADP + H+ + L-Xylulose 1-phosphate | cytosol | 2.7.1.5 | O3O_RS25765 or WP_000144118.1 | -
UDPG46HL: UDP-glucose 4,6-hydro-lyase (UDP-4-dehydro-6-deoxy-D-glucose-forming) | UDPglucose <-> H2O + UDP-4-dehydro-6-deoxy-D-glucose | cytosol | - | WP_000438591.1 or O3O_RS23145 | -
UDPGDr: UDPglucoseNAD+ oxidoreductase | H2O + 2 NAD+ + UDPglucose <-> 3 H+ + 2 NADH + UDP-D-glucuronate | cytosol | 1.1.1.22 | WP_000704855.1 or O3O_RS09600 | -
XYLI1: xylose isomerase | aldehydo-D-xylose <-> D-xylulose | cytosol | 5.3.1.5 | (O3O_RS00990 or WP_001149592.1) or (O3O_RS25090 or WP_000789986.1) | -
3DGUR: 3-Dehydro-L-gulonate:NAD+ 2-oxidoreductase | 3-dehydro-L-gulonate + NADP+ <-> (4R,5S)-4,5,6-trihydroxy-2,3-dioxohexanoate + H+ + NADPH | cytosol | 1.1.1.130 | O3O_RS00935 or O3O_RS00935 | -
DOGULNR: 2,3 dioxo-L-gulonate reductase | (4R,5S)-4,5,6-trihydroxy-2,3-dioxohexanoate + H+ + NADH -> 3-dehydro-L-gulonate + NAD+ | cytosol | 1.1.1.- | O3O_RS00935 or O3O_RS00935 | -